Pathway: Metabolic pathways - Morus notabilis (part 1 of 12)
KEGG pathway mnt01100
Organism: Morus notabilis (Eukaryotes > Plants > Eudicots > Mulberry family)
Derived from the reference map by orthology, which does not show that the pathway is active here.
Only part of this genome's gene assignments is listed here.
Class: Pathway map

[Fatty acid biosynthesis, elongation (module M00083, complete in this genome)]
1) Acetyl-[acyl-carrier protein] + Malonyl-[acyl-carrier protein] <=> Acetoacetyl-[acp]. Acetyl-[acyl-carrier protein] + Malonyl-[acyl-carrier protein] <=> Acetoacetyl-[acp] + CO2 + Acyl-carrier protein (R04355, EC 2.3.1.179). Catalysed by 3-oxoacyl-[acyl-carrier-protein] synthase II: 112090694, 21386680, 21387556, 21387597, 21388524, 21404549.
2) Acetoacetyl-[acp] <=> (3R)-3-Hydroxybutanoyl-[acyl-carrier protein]. (3R)-3-Hydroxybutanoyl-[acyl-carrier protein] + NADP+ <=> Acetoacetyl-[acp] + NADPH + H+ (R04533, EC 1.1.1.100). Catalysed by 3-oxoacyl-[acyl-carrier protein] reductase: 112091016, 21386391, 21390154, 21390323.
3) (3R)-3-Hydroxybutanoyl-[acyl-carrier protein] <=> But-2-enoyl-[acyl-carrier protein]. (3R)-3-Hydroxybutanoyl-[acyl-carrier protein] <=> But-2-enoyl-[acyl-carrier protein] + H2O (R04428, EC 4.2.1.59). Catalysed by 3-hydroxyacyl-[acyl-carrier-protein] dehydratase: 21399647, 21406870.
4) But-2-enoyl-[acyl-carrier protein] <=> Butyryl-[acp]. Butyryl-[acp] + NAD+ <=> But-2-enoyl-[acyl-carrier protein] + NADH + H+ (R04429, EC 1.3.1.9). Catalysed by enoyl-[acyl-carrier protein] reductase I: 21400995, 21401382. Alternatively: Butyryl-[acp] + NADP+ <=> But-2-enoyl-[acyl-carrier protein] + NADPH + H+ (R04430, EC 1.3.1.10, 1.3.1.-). Catalysed by enoyl-[acyl-carrier protein] reductase I: 21400995, 21401382; mitochondrial enoyl-[acyl-carrier protein] reductase / trans-2-enoyl-CoA reductase: 21394456.
5) Butyryl-[acp] + Malonyl-[acyl-carrier protein] <=> 3-Oxohexanoyl-[acp]. Butyryl-[acp] + Malonyl-[acyl-carrier protein] <=> 3-Oxohexanoyl-[acp] + CO2 + Acyl-carrier protein (R04952, EC 2.3.1.179). Catalysed by 3-oxoacyl-[acyl-carrier-protein] synthase II: 112090694, 21386680, 21387556, 21387597, 21388524, 21404549.
6) 3-Oxohexanoyl-[acp] <=> (3R)-3-Hydroxyhexanoyl-[acyl-carrier protein]. (3R)-3-Hydroxyhexanoyl-[acyl-carrier protein] + NADP+ <=> 3-Oxohexanoyl-[acp] + NADPH + H+ (R04953, EC 1.1.1.100). Catalysed by 3-oxoacyl-[acyl-carrier protein] reductase: 112091016, 21386391, 21390154, 21390323.
7) (3R)-3-Hydroxyhexanoyl-[acyl-carrier protein] <=> trans-Hex-2-enoyl-[acp]. (3R)-3-Hydroxyhexanoyl-[acyl-carrier protein] <=> trans-Hex-2-enoyl-[acp] + H2O (R04954, EC 4.2.1.59). Catalysed by 3-hydroxyacyl-[acyl-carrier-protein] dehydratase: 21399647, 21406870.
8) trans-Hex-2-enoyl-[acp] <=> Hexanoyl-[acp]. Hexanoyl-[acp] + NAD+ <=> trans-Hex-2-enoyl-[acp] + NADH + H+ (R04955, EC 1.3.1.9). Catalysed by enoyl-[acyl-carrier protein] reductase I: 21400995, 21401382. Alternatively: Hexanoyl-[acp] + NADP+ <=> trans-Hex-2-enoyl-[acp] + NADPH + H+ (R04956, EC 1.3.1.10, 1.3.1.-). Catalysed by enoyl-[acyl-carrier protein] reductase I: 21400995, 21401382; mitochondrial enoyl-[acyl-carrier protein] reductase / trans-2-enoyl-CoA reductase: 21394456.
9) Hexanoyl-[acp] + Malonyl-[acyl-carrier protein] <=> 3-Oxooctanoyl-[acp]. Hexanoyl-[acp] + Malonyl-[acyl-carrier protein] <=> 3-Oxooctanoyl-[acp] + CO2 + Acyl-carrier protein (R04957, EC 2.3.1.179). Catalysed by 3-oxoacyl-[acyl-carrier-protein] synthase II: 112090694, 21386680, 21387556, 21387597, 21388524, 21404549.
10) 3-Oxooctanoyl-[acp] <=> (3R)-3-Hydroxyoctanoyl-[acyl-carrier protein]. (3R)-3-Hydroxyoctanoyl-[acyl-carrier protein] + NADP+ <=> 3-Oxooctanoyl-[acp] + NADPH + H+ (R04536, EC 1.1.1.100). Catalysed by 3-oxoacyl-[acyl-carrier protein] reductase: 112091016, 21386391, 21390154, 21390323.
11) (3R)-3-Hydroxyoctanoyl-[acyl-carrier protein] <=> trans-Oct-2-enoyl-[acp]. (3R)-3-Hydroxyoctanoyl-[acyl-carrier protein] <=> trans-Oct-2-enoyl-[acp] + H2O (R04537, EC 4.2.1.59). Catalysed by 3-hydroxyacyl-[acyl-carrier-protein] dehydratase: 21399647, 21406870.
12) trans-Oct-2-enoyl-[acp] <=> Octanoyl-[acp]. Octanoyl-[acp] + NAD+ <=> trans-Oct-2-enoyl-[acp] + NADH + H+ (R04958, EC 1.3.1.9). Catalysed by enoyl-[acyl-carrier protein] reductase I: 21400995, 21401382. Alternatively: Octanoyl-[acp] + NADP+ <=> trans-Oct-2-enoyl-[acp] + NADPH + H+ (R04959, EC 1.3.1.10, 1.3.1.-). Catalysed by enoyl-[acyl-carrier protein] reductase I: 21400995, 21401382; mitochondrial enoyl-[acyl-carrier protein] reductase / trans-2-enoyl-CoA reductase: 21394456.
13) Octanoyl-[acp] + Malonyl-[acyl-carrier protein] <=> 3-Oxodecanoyl-[acp]. Octanoyl-[acp] + Malonyl-[acyl-carrier protein] <=> 3-Oxodecanoyl-[acp] + CO2 + Acyl-carrier protein (R04960, EC 2.3.1.179). Catalysed by 3-oxoacyl-[acyl-carrier-protein] synthase II: 112090694, 21386680, 21387556, 21387597, 21388524, 21404549.
14) 3-Oxodecanoyl-[acp] <=> (3R)-3-Hydroxydecanoyl-[acyl-carrier protein]. (3R)-3-Hydroxydecanoyl-[acyl-carrier protein] + NADP+ <=> 3-Oxodecanoyl-[acp] + NADPH (R04534, EC 1.1.1.100). Catalysed by 3-oxoacyl-[acyl-carrier protein] reductase: 112091016, 21386391, 21390154, 21390323.
15) (3R)-3-Hydroxydecanoyl-[acyl-carrier protein] <=> trans-Dec-2-enoyl-[acp]. (3R)-3-Hydroxydecanoyl-[acyl-carrier protein] <=> trans-Dec-2-enoyl-[acp] + H2O (R04535, EC 4.2.1.59). Catalysed by 3-hydroxyacyl-[acyl-carrier-protein] dehydratase: 21399647, 21406870.
16) trans-Dec-2-enoyl-[acp] <=> Decanoyl-[acp]. Decanoyl-[acp] + NAD+ <=> trans-Dec-2-enoyl-[acp] + NADH + H+ (R04961, EC 1.3.1.9). Catalysed by enoyl-[acyl-carrier protein] reductase I: 21400995, 21401382. Alternatively: Decanoyl-[acp] + NADP+ <=> trans-Dec-2-enoyl-[acp] + NADPH + H+ (R04962, EC 1.3.1.10, 1.3.1.-). Catalysed by enoyl-[acyl-carrier protein] reductase I: 21400995, 21401382; mitochondrial enoyl-[acyl-carrier protein] reductase / trans-2-enoyl-CoA reductase: 21394456.
17) Decanoyl-[acp] + Malonyl-[acyl-carrier protein] <=> 3-Oxododecanoyl-[acp]. Decanoyl-[acp] + Malonyl-[acyl-carrier protein] <=> 3-Oxododecanoyl-[acp] + CO2 + Acyl-carrier protein (R04963, EC 2.3.1.179). Catalysed by 3-oxoacyl-[acyl-carrier-protein] synthase II: 112090694, 21386680, 21387556, 21387597, 21388524, 21404549.
18) 3-Oxododecanoyl-[acp] <=> (3R)-3-Hydroxydodecanoyl-[acyl-carrier protein]. (3R)-3-Hydroxydodecanoyl-[acyl-carrier protein] + NADP+ <=> 3-Oxododecanoyl-[acp] + NADPH + H+ (R04964, EC 1.1.1.100). Catalysed by 3-oxoacyl-[acyl-carrier protein] reductase: 112091016, 21386391, 21390154, 21390323.
19) (3R)-3-Hydroxydodecanoyl-[acyl-carrier protein] <=> trans-Dodec-2-enoyl-[acp]. (3R)-3-Hydroxydodecanoyl-[acyl-carrier protein] <=> trans-Dodec-2-enoyl-[acp] + H2O (R04965, EC 4.2.1.59). Catalysed by 3-hydroxyacyl-[acyl-carrier-protein] dehydratase: 21399647, 21406870.
20) trans-Dodec-2-enoyl-[acp] <=> Dodecanoyl-[acyl-carrier protein]. Dodecanoyl-[acyl-carrier protein] + NAD+ <=> trans-Dodec-2-enoyl-[acp] + NADH + H+ (R04724, EC 1.3.1.9). Catalysed by enoyl-[acyl-carrier protein] reductase I: 21400995, 21401382. Alternatively: Dodecanoyl-[acyl-carrier protein] + NADP+ <=> trans-Dodec-2-enoyl-[acp] + NADPH + H+ (R04725, EC 1.3.1.10, 1.3.1.-). Catalysed by enoyl-[acyl-carrier protein] reductase I: 21400995, 21401382; mitochondrial enoyl-[acyl-carrier protein] reductase / trans-2-enoyl-CoA reductase: 21394456.
21) Dodecanoyl-[acyl-carrier protein] + Malonyl-[acyl-carrier protein] <=> 3-Oxotetradecanoyl-[acp]. Dodecanoyl-[acyl-carrier protein] + Malonyl-[acyl-carrier protein] <=> 3-Oxotetradecanoyl-[acp] + CO2 + Acyl-carrier protein (R04726, EC 2.3.1.179). Catalysed by 3-oxoacyl-[acyl-carrier-protein] synthase II: 112090694, 21386680, 21387556, 21387597, 21388524, 21404549.
22) 3-Oxotetradecanoyl-[acp] <=> (3R)-3-Hydroxytetradecanoyl-[acyl-carrier protein]. (3R)-3-Hydroxytetradecanoyl-[acyl-carrier protein] + NADP+ <=> 3-Oxotetradecanoyl-[acp] + NADPH + H+ (R04566, EC 1.1.1.100). Catalysed by 3-oxoacyl-[acyl-carrier protein] reductase: 112091016, 21386391, 21390154, 21390323.
23) (3R)-3-Hydroxytetradecanoyl-[acyl-carrier protein] <=> trans-Tetradec-2-enoyl-[acp]. (3R)-3-Hydroxytetradecanoyl-[acyl-carrier protein] <=> trans-Tetradec-2-enoyl-[acp] + H2O (R04568, EC 4.2.1.59). Catalysed by 3-hydroxyacyl-[acyl-carrier-protein] dehydratase: 21399647, 21406870.
24) trans-Tetradec-2-enoyl-[acp] <=> Tetradecanoyl-[acp]. Tetradecanoyl-[acp] + NAD+ <=> trans-Tetradec-2-enoyl-[acp] + NADH + H+ (R04966, EC 1.3.1.9). Catalysed by enoyl-[acyl-carrier protein] reductase I: 21400995, 21401382. Alternatively: Tetradecanoyl-[acp] + NADP+ <=> trans-Tetradec-2-enoyl-[acp] + NADPH + H+ (R04967, EC 1.3.1.10, 1.3.1.-). Catalysed by enoyl-[acyl-carrier protein] reductase I: 21400995, 21401382; mitochondrial enoyl-[acyl-carrier protein] reductase / trans-2-enoyl-CoA reductase: 21394456.
25) Tetradecanoyl-[acp] + Malonyl-[acyl-carrier protein] <=> 3-Oxohexadecanoyl-[acp]. Tetradecanoyl-[acp] + Malonyl-[acyl-carrier protein] <=> 3-Oxohexadecanoyl-[acp] + CO2 + Acyl-carrier protein (R04968, EC 2.3.1.179). Catalysed by 3-oxoacyl-[acyl-carrier-protein] synthase II: 112090694, 21386680, 21387556, 21387597, 21388524, 21404549.
26) 3-Oxohexadecanoyl-[acp] <=> (3R)-3-Hydroxypalmitoyl-[acyl-carrier protein]. (3R)-3-Hydroxypalmitoyl-[acyl-carrier protein] + NADP+ <=> 3-Oxohexadecanoyl-[acp] + NADPH + H+ (R04543, EC 1.1.1.100). Catalysed by 3-oxoacyl-[acyl-carrier protein] reductase: 112091016, 21386391, 21390154, 21390323.
27) (3R)-3-Hydroxypalmitoyl-[acyl-carrier protein] <=> trans-Hexadec-2-enoyl-[acp]. (3R)-3-Hydroxypalmitoyl-[acyl-carrier protein] <=> trans-Hexadec-2-enoyl-[acp] + H2O (R04544, EC 4.2.1.59). Catalysed by 3-hydroxyacyl-[acyl-carrier-protein] dehydratase: 21399647, 21406870.
28) trans-Hexadec-2-enoyl-[acp] <=> Hexadecanoyl-[acp]. Hexadecanoyl-[acp] + NAD+ <=> trans-Hexadec-2-enoyl-[acp] + NADH + H+ (R04969, EC 1.3.1.9). Catalysed by enoyl-[acyl-carrier protein] reductase I: 21400995, 21401382. Alternatively: Hexadecanoyl-[acp] + NADP+ <=> trans-Hexadec-2-enoyl-[acp] + NADPH + H+ (R04970, EC 1.3.1.10, 1.3.1.-). Catalysed by enoyl-[acyl-carrier protein] reductase I: 21400995, 21401382; mitochondrial enoyl-[acyl-carrier protein] reductase / trans-2-enoyl-CoA reductase: 21394456.

[beta-Oxidation (module M00087, complete in this genome)]
1) Palmitoyl-CoA <=> trans-Hexadec-2-enoyl-CoA. Palmitoyl-CoA + FAD <=> trans-Hexadec-2-enoyl-CoA + FADH2 (R01279, EC 1.3.3.6, 1.3.8.7). Catalysed by acyl-CoA oxidase: 21385736, 21399447, 21399633, 21406821, 21406822; acyl-CoA dehydrogenase: 21386817.
2) trans-Hexadec-2-enoyl-CoA <=> (S)-3-Hydroxyhexadecanoyl-CoA. (S)-3-Hydroxyhexadecanoyl-CoA <=> trans-Hexadec-2-enoyl-CoA + H2O (R04738, EC 4.2.1.17). Catalysed by enoyl-CoA hydratase: 21392597; enoyl-CoA hydratase/3-hydroxyacyl-CoA dehydrogenase: 21384821, 21386066, 21386067, 21390618.
3) (S)-3-Hydroxyhexadecanoyl-CoA <=> 3-Oxopalmitoyl-CoA. (S)-3-Hydroxyhexadecanoyl-CoA + NAD+ <=> 3-Oxopalmitoyl-CoA + NADH + H+ (R04737, EC 1.1.1.211, 1.1.1.35). Catalysed by enoyl-CoA hydratase/3-hydroxyacyl-CoA dehydrogenase: 21384821, 21386066, 21386067, 21390618.
4) 3-Oxopalmitoyl-CoA <=> Tetradecanoyl-CoA + Acetyl-CoA. Tetradecanoyl-CoA + Acetyl-CoA <=> CoA + 3-Oxopalmitoyl-CoA (R03991, EC 2.3.1.16). Catalysed by acetyl-CoA acyltransferase 1: 21398290, 21400904.
5) Tetradecanoyl-CoA <=> trans-Tetradec-2-enoyl-CoA. Tetradecanoyl-CoA + FAD <=> trans-Tetradec-2-enoyl-CoA + FADH2 (R03990, EC 1.3.3.6, 1.3.8.7). Catalysed by acyl-CoA oxidase: 21385736, 21399447, 21399633, 21406821, 21406822; acyl-CoA dehydrogenase: 21386817.
6) trans-Tetradec-2-enoyl-CoA <=> (S)-3-Hydroxytetradecanoyl-CoA. (S)-3-Hydroxytetradecanoyl-CoA <=> trans-Tetradec-2-enoyl-CoA + H2O (R04740, EC 4.2.1.17). Catalysed by enoyl-CoA hydratase: 21392597; enoyl-CoA hydratase/3-hydroxyacyl-CoA dehydrogenase: 21384821, 21386066, 21386067, 21390618.
7) (S)-3-Hydroxytetradecanoyl-CoA <=> 3-Oxotetradecanoyl-CoA. (S)-3-Hydroxytetradecanoyl-CoA + NAD+ <=> 3-Oxotetradecanoyl-CoA + NADH (R04739, EC 1.1.1.211, 1.1.1.35). Catalysed by enoyl-CoA hydratase/3-hydroxyacyl-CoA dehydrogenase: 21384821, 21386066, 21386067, 21390618.
8) 3-Oxotetradecanoyl-CoA <=> Lauroyl-CoA + Acetyl-CoA. Lauroyl-CoA + Acetyl-CoA <=> CoA + 3-Oxotetradecanoyl-CoA (R03858, EC 2.3.1.16). Catalysed by acetyl-CoA acyltransferase 1: 21398290, 21400904.
9) Lauroyl-CoA <=> 2-trans-Dodecenoyl-CoA. Lauroyl-CoA + FAD <=> 2-trans-Dodecenoyl-CoA + FADH2 (R03857, EC 1.3.3.6, 1.3.8.7). Catalysed by acyl-CoA oxidase: 21385736, 21399447, 21399633, 21406821, 21406822; acyl-CoA dehydrogenase: 21386817.
10) 2-trans-Dodecenoyl-CoA <=> (S)-3-Hydroxydodecanoyl-CoA. (S)-3-Hydroxydodecanoyl-CoA <=> 2-trans-Dodecenoyl-CoA + H2O (R04170, EC 4.2.1.17). Catalysed by enoyl-CoA hydratase: 21392597; enoyl-CoA hydratase/3-hydroxyacyl-CoA dehydrogenase: 21384821, 21386066, 21386067, 21390618.
11) (S)-3-Hydroxydodecanoyl-CoA <=> 3-Oxododecanoyl-CoA. (S)-3-Hydroxydodecanoyl-CoA + NAD+ <=> 3-Oxododecanoyl-CoA + NADH + H+ (R04741, EC 1.1.1.211, 1.1.1.35). Catalysed by enoyl-CoA hydratase/3-hydroxyacyl-CoA dehydrogenase: 21384821, 21386066, 21386067, 21390618.
12) 3-Oxododecanoyl-CoA <=> Decanoyl-CoA + Acetyl-CoA. Decanoyl-CoA + Acetyl-CoA <=> CoA + 3-Oxododecanoyl-CoA (R04742, EC 2.3.1.16). Catalysed by acetyl-CoA acyltransferase 1: 21398290, 21400904.
13) Decanoyl-CoA <=> trans-Dec-2-enoyl-CoA. Decanoyl-CoA + FAD <=> trans-Dec-2-enoyl-CoA + FADH2 (R04754, EC 1.3.3.6, 1.3.8.7). Catalysed by acyl-CoA oxidase: 21385736, 21399447, 21399633, 21406821, 21406822; acyl-CoA dehydrogenase: 21386817.
14) trans-Dec-2-enoyl-CoA <=> (S)-Hydroxydecanoyl-CoA. (S)-Hydroxydecanoyl-CoA <=> trans-Dec-2-enoyl-CoA + H2O (R04744, EC 4.2.1.17). Catalysed by enoyl-CoA hydratase: 21392597; enoyl-CoA hydratase/3-hydroxyacyl-CoA dehydrogenase: 21384821, 21386066, 21386067, 21390618.
15) (S)-Hydroxydecanoyl-CoA <=> 3-Oxodecanoyl-CoA. (S)-Hydroxydecanoyl-CoA + NAD+ <=> 3-Oxodecanoyl-CoA + NADH + H+ (R04743, EC 1.1.1.211, 1.1.1.35). Catalysed by enoyl-CoA hydratase/3-hydroxyacyl-CoA dehydrogenase: 21384821, 21386066, 21386067, 21390618.
16) 3-Oxodecanoyl-CoA <=> Octanoyl-CoA + Acetyl-CoA. Octanoyl-CoA + Acetyl-CoA <=> CoA + 3-Oxodecanoyl-CoA (R03778, EC 2.3.1.16). Catalysed by acetyl-CoA acyltransferase 1: 21398290, 21400904.
17) Octanoyl-CoA <=> trans-Oct-2-enoyl-CoA. Octanoyl-CoA + FAD <=> trans-Oct-2-enoyl-CoA + FADH2 (R03777, EC 1.3.3.6, 1.3.8.7). Catalysed by acyl-CoA oxidase: 21385736, 21399447, 21399633, 21406821, 21406822; acyl-CoA dehydrogenase: 21386817.
18) trans-Oct-2-enoyl-CoA <=> (S)-3-Hydroxyoctanoyl-CoA. (S)-3-Hydroxyoctanoyl-CoA <=> trans-Oct-2-enoyl-CoA + H2O (R04746, EC 4.2.1.17). Catalysed by enoyl-CoA hydratase: 21392597; enoyl-CoA hydratase/3-hydroxyacyl-CoA dehydrogenase: 21384821, 21386066, 21386067, 21390618.
19) (S)-3-Hydroxyoctanoyl-CoA <=> 3-Oxooctanoyl-CoA. (S)-3-Hydroxyoctanoyl-CoA + NAD+ <=> 3-Oxooctanoyl-CoA + NADH + H+ (R04745, EC 1.1.1.211, 1.1.1.35). Catalysed by enoyl-CoA hydratase/3-hydroxyacyl-CoA dehydrogenase: 21384821, 21386066, 21386067, 21390618.
20) 3-Oxooctanoyl-CoA <=> Hexanoyl-CoA + Acetyl-CoA. Hexanoyl-CoA + Acetyl-CoA <=> CoA + 3-Oxooctanoyl-CoA (R04747, EC 2.3.1.16). Catalysed by acetyl-CoA acyltransferase 1: 21398290, 21400904.
21) Hexanoyl-CoA <=> trans-Hex-2-enoyl-CoA. Hexanoyl-CoA + FAD <=> trans-Hex-2-enoyl-CoA + FADH2 (R04751, EC 1.3.3.6, 1.3.8.7). Catalysed by acyl-CoA oxidase: 21385736, 21399447, 21399633, 21406821, 21406822; acyl-CoA dehydrogenase: 21386817.
22) trans-Hex-2-enoyl-CoA <=> (S)-Hydroxyhexanoyl-CoA. (S)-Hydroxyhexanoyl-CoA <=> trans-Hex-2-enoyl-CoA + H2O (R04749, EC 4.2.1.17). Catalysed by enoyl-CoA hydratase: 21392597; enoyl-CoA hydratase/3-hydroxyacyl-CoA dehydrogenase: 21384821, 21386066, 21386067, 21390618.
23) (S)-Hydroxyhexanoyl-CoA <=> 3-Oxohexanoyl-CoA. (S)-Hydroxyhexanoyl-CoA + NAD+ <=> 3-Oxohexanoyl-CoA + NADH + H+ (R04748, EC 1.1.1.211, 1.1.1.35). Catalysed by enoyl-CoA hydratase/3-hydroxyacyl-CoA dehydrogenase: 21384821, 21386066, 21386067, 21390618.
24) 3-Oxohexanoyl-CoA <=> Butanoyl-CoA + Acetyl-CoA. Acetyl-CoA + Butanoyl-CoA <=> CoA + 3-Oxohexanoyl-CoA (R01177, EC 2.3.1.16, 2.3.1.9). Catalysed by acetyl-CoA C-acetyltransferase: 21384790, 21388356, 21393913; acetyl-CoA acyltransferase 1: 21398290, 21400904.
25) Butanoyl-CoA <=> Crotonoyl-CoA. Butanoyl-CoA + FAD <=> FADH2 + Crotonoyl-CoA (R01175, EC 1.3.3.6, 1.3.8.7). Catalysed by acyl-CoA oxidase: 21385736, 21399447, 21399633, 21406821, 21406822; acyl-CoA dehydrogenase: 21386817.
26) Crotonoyl-CoA <=> (S)-3-Hydroxybutanoyl-CoA. (S)-3-Hydroxybutanoyl-CoA <=> Crotonoyl-CoA + H2O (R03026, EC 4.2.1.17). Catalysed by enoyl-CoA hydratase: 21392597; enoyl-CoA hydratase/3-hydroxyacyl-CoA dehydrogenase: 21384821, 21386066, 21386067, 21390618.
27) (S)-3-Hydroxybutanoyl-CoA <=> Acetoacetyl-CoA. (S)-3-Hydroxybutanoyl-CoA + NAD+ <=> Acetoacetyl-CoA + NADH + H+ (R01975, EC 1.1.1.35). Catalysed by enoyl-CoA hydratase/3-hydroxyacyl-CoA dehydrogenase: 21384821, 21386066, 21386067, 21390618.
28) Acetoacetyl-CoA <=> Acetyl-CoA. 2 Acetyl-CoA <=> CoA + Acetoacetyl-CoA (R00238, EC 2.3.1.16, 2.3.1.9). Catalysed by acetyl-CoA C-acetyltransferase: 21384790, 21388356, 21393913; acetyl-CoA acyltransferase 1: 21398290, 21400904.

[Phytosterol biosynthesis, squalene 2,3-epoxide => campesterol/sitosterol (module M00917, complete in this genome)]
1) (S)-2,3-Epoxysqualene <=> Cycloartenol (R03200, EC 5.4.99.8). Catalysed by cycloartenol synthase: 21391577, 21391578, 21398257.
2) Cycloartenol <=> 24-Methylidenecycloartanol. Cycloartenol + S-Adenosyl-L-methionine <=> 24-Methylidenecycloartanol + S-Adenosyl-L-homocysteine (R07481, EC 2.1.1.41). Catalysed by sterol 24-C-methyltransferase: 112091791, 21388176.
3) 24-Methylidenecycloartanol <=> 3beta-Hydroxy-4beta,14alpha-dimethyl-9beta,19-cyclo-5alpha-ergost-24(24(1))-en-4alpha-carboxylate. 24-Methylidenecycloartanol + 6 Ferrocytochrome b5 + 3 Oxygen + 6 H+ <=> 3beta-Hydroxy-4beta,14alpha-dimethyl-9beta,19-cyclo-5alpha-ergost-24(24(1))-en-4alpha-carboxylate + 6 Ferricytochrome b5 + 4 H2O (R12377, EC 1.14.18.10). Catalysed by plant 4,4-dimethylsterol C-4alpha-methyl-monooxygenase: 21405990.
4) 3beta-Hydroxy-4beta,14alpha-dimethyl-9beta,19-cyclo-5alpha-ergost-24(24(1))-en-4alpha-carboxylate <=> Cycloeucalenone. 3beta-Hydroxy-4beta,14alpha-dimethyl-9beta,19-cyclo-5alpha-ergost-24(24(1))-en-4alpha-carboxylate + NAD+ <=> Cycloeucalenone + NADH + CO2 + H+ (R12371, EC 1.1.1.418). Catalysed by plant 3beta-hydroxysteroid-4alpha-carboxylate 3-dehydrogenase: 21384233, 21399197, 21401592.
5) Cycloeucalenone <=> Cycloeucalenol. Reaction R12399.
6) Cycloeucalenol <=> Obtusifoliol (R03775, EC 5.5.1.9). Catalysed by cycloeucalenol cycloisomerase: 21385761.
7) Obtusifoliol <=> 4alpha-Methyl-5alpha-ergosta-8,14,24(28)-trien-3beta-ol. Obtusifoliol + 3 [Reduced NADPH---hemoprotein reductase] + 3 Oxygen <=> 4alpha-Methyl-5alpha-ergosta-8,14,24(28)-trien-3beta-ol + Formate + 3 [Oxidized NADPH---hemoprotein reductase] + 4 H2O (R05731, EC 1.14.14.154). Catalysed by sterol 14alpha-demethylase: 112090429, 112094949, 112095178, 21386253.
8) 4alpha-Methyl-5alpha-ergosta-8,14,24(28)-trien-3beta-ol <=> 4alpha-Methylfecosterol. 4alpha-Methyl-5alpha-ergosta-8,14,24(28)-trien-3beta-ol + NADPH + H+ <=> 4alpha-Methylfecosterol + NADP+ (R07483, EC 1.3.1.70). Catalysed by Delta14-sterol reductase: 112091679.
9) 4alpha-Methylfecosterol <=> 24-Methylenelophenol (R07484, EC 5.3.3.5). Catalysed by cholestenol Delta-isomerase: 21391344.
10) 24-Methylenelophenol <=> 24-Ethylidenelophenol. S-Adenosyl-L-methionine + 24-Methylenelophenol <=> S-Adenosyl-L-homocysteine + 24-Ethylidenelophenol (R05776, EC 2.1.1.143). Catalysed by 24-methylenesterol C-methyltransferase: 21397452.
11) 24-Ethylidenelophenol <=> 4alpha-Carboxy-stigmasta-7,24(24(1))-dien-3beta-ol. 24-Ethylidenelophenol + 6 Ferrocytochrome b5 + 3 Oxygen + 6 H+ <=> 4alpha-Carboxy-stigmasta-7,24(24(1))-dien-3beta-ol + 6 Ferricytochrome b5 + 4 H2O (R12379, EC 1.14.18.11). Catalysed by plant 4alpha-monomethylsterol monooxygenase: 21408018.
12) 4alpha-Carboxy-stigmasta-7,24(24(1))-dien-3beta-ol <=> Avenastenone. 4alpha-Carboxy-stigmasta-7,24(24(1))-dien-3beta-ol + NAD+ <=> Avenastenone + NADH + CO2 + H+ (R12376, EC 1.1.1.418). Catalysed by plant 3beta-hydroxysteroid-4alpha-carboxylate 3-dehydrogenase: 21384233, 21399197, 21401592.
13) Avenastenone <=> Delta7-Avenasterol. Reaction R12401.
14) Delta7-Avenasterol <=> 5-Dehydroavenasterol. Delta7-Avenasterol + 2 Ferrocytochrome b5 + Oxygen + 2 H+ <=> 5-Dehydroavenasterol + 2 Ferricytochrome b5 + 2 H2O (R07486, EC 1.14.19.20). Catalysed by Delta7-sterol 5-desaturase: 21409683.
15) 5-Dehydroavenasterol <=> Isofucosterol (R07487, EC 1.3.1.21). Catalysed by 7-dehydrocholesterol reductase: 21386077.
16) Isofucosterol <=> beta-Sitosterol. Isofucosterol + NADPH + H+ <=> beta-Sitosterol + NADP+ (R07488, EC 1.3.1.-). Catalysed by Delta24-sterol reductase: 21398099.
17) From the product of step 9: 24-Methylenelophenol <=> 3beta-Hydroxyergosta-7,24(24(1))-dien-4alpha-carboxylate. 24-Methylenelophenol + 6 Ferrocytochrome b5 + 3 Oxygen + 6 H+ <=> 3beta-Hydroxyergosta-7,24(24(1))-dien-4alpha-carboxylate + 6 Ferricytochrome b5 + 4 H2O (R12378, EC 1.14.18.11). Catalysed by plant 4alpha-monomethylsterol monooxygenase: 21408018.
18) 3beta-Hydroxyergosta-7,24(24(1))-dien-4alpha-carboxylate <=> Episterone. 3beta-Hydroxyergosta-7,24(24(1))-dien-4alpha-carboxylate + NAD+ <=> Episterone + NADH + CO2 + H+ (R12375, EC 1.1.1.418). Catalysed by plant 3beta-hydroxysteroid-4alpha-carboxylate 3-dehydrogenase: 21384233, 21399197, 21401592.
19) Episterone <=> Episterol. Reaction R12400.
20) Episterol <=> 5-Dehydroepisterol. Episterol + 2 Ferrocytochrome b5 + Oxygen + 2 H+ <=> 5-Dehydroepisterol + 2 Ferricytochrome b5 + 2 H2O (R07491, EC 1.14.19.20). Catalysed by Delta7-sterol 5-desaturase: 21409683.
21) 5-Dehydroepisterol <=> 24-Methylenecholesterol (R07492, EC 1.3.1.21). Catalysed by 7-dehydrocholesterol reductase: 21386077.
22) 24-Methylenecholesterol <=> Campesterol. 24-Methylenecholesterol + NADPH + H+ <=> Campesterol + NADP+ (R07493, EC 1.3.1.-). Catalysed by Delta24-sterol reductase: 21398099.

[Jasmonic acid biosynthesis (module M00113, complete in this genome)]
1) (9Z,12Z,15Z)-Octadecatrienoic acid <=> 13(S)-HPOT. (9Z,12Z,15Z)-Octadecatrienoic acid + Oxygen <=> 13(S)-HPOT (R07869, EC 1.13.11.12). Catalysed by lipoxygenase: 21383974, 21390169, 21391370, 21391372, 21392890, 21401352.
2) 13(S)-HPOT <=> (9Z,15Z)-(13S)-12,13-Epoxyoctadeca-9,11,15-trienoic acid. 13(S)-HPOT <=> (9Z,15Z)-(13S)-12,13-Epoxyoctadeca-9,11,15-trienoic acid + H2O (R07863, EC 4.2.1.92). Catalysed by hydroperoxide dehydratase: 21404113, 21409613, 21409614, 21409623.
3) (9Z,15Z)-(13S)-12,13-Epoxyoctadeca-9,11,15-trienoic acid <=> (9S,13S,15Z)-12-Oxophyto-10,15-dienoate (R03402, EC 5.3.99.6). Catalysed by allene oxide cyclase: 21392028, 21405757.
4) (9S,13S,15Z)-12-Oxophyto-10,15-dienoate <=> (9S,13S,15Z)-12-Oxo-10,11-dihydrophyto-15-enoate. (9S,13S,15Z)-12-Oxo-10,11-dihydrophyto-15-enoate + NADP+ <=> (9S,13S,15Z)-12-Oxophyto-10,15-dienoate + NADPH + H+ (R03401, EC 1.3.1.42). Catalysed by 12-oxophytodienoic acid reductase: 21394891, 21394893, 21397443, 21397444, 21397445, 21409989, 21409991.
5) (9S,13S,15Z)-12-Oxo-10,11-dihydrophyto-15-enoate <=> OPC8-CoA. Reaction R07887.
6) OPC8-CoA <=> trans-2-Enoyl-OPC8-CoA. OPC8-CoA + FAD <=> trans-2-Enoyl-OPC8-CoA + FADH2 (R07888, EC 1.3.3.6). Catalysed by acyl-CoA oxidase: 21385736, 21399447, 21399633, 21406821, 21406822.
7) trans-2-Enoyl-OPC8-CoA => 3-Oxo-OPC8-CoA. 3-Hydroxy-OPC8-CoA <=> trans-2-Enoyl-OPC8-CoA + H2O (R07889, EC 4.2.1.17). Catalysed by enoyl-CoA hydratase/3-hydroxyacyl-CoA dehydrogenase: 21384821, 21386066, 21386067, 21390618. Alternatively: 3-Hydroxy-OPC8-CoA + NAD+ <=> 3-Oxo-OPC8-CoA + NADH + H+ (R07890, EC 1.1.1.211, 1.1.1.35). Catalysed by enoyl-CoA hydratase/3-hydroxyacyl-CoA dehydrogenase: 21384821, 21386066, 21386067, 21390618.
8) 3-Oxo-OPC8-CoA <=> OPC6-CoA. OPC6-CoA + Acetyl-CoA <=> CoA + 3-Oxo-OPC8-CoA (R07891, EC 2.3.1.16). Catalysed by acetyl-CoA acyltransferase 1: 21398290, 21400904.
9) OPC6-CoA <=> trans-2-Enoyl-OPC6-CoA. OPC6-CoA + FAD <=> trans-2-Enoyl-OPC6-CoA + FADH2 (R07892, EC 1.3.3.6). Catalysed by acyl-CoA oxidase: 21385736, 21399447, 21399633, 21406821, 21406822.
10) trans-2-Enoyl-OPC6-CoA => 3-Oxo-OPC6-CoA. 3-Hydroxy-OPC6-CoA <=> trans-2-Enoyl-OPC6-CoA + H2O (R07893, EC 4.2.1.17). Catalysed by enoyl-CoA hydratase/3-hydroxyacyl-CoA dehydrogenase: 21384821, 21386066, 21386067, 21390618. Alternatively: 3-Hydroxy-OPC6-CoA + NAD+ <=> 3-Oxo-OPC6-CoA + NADH + H+ (R07894, EC 1.1.1.211, 1.1.1.35). Catalysed by enoyl-CoA hydratase/3-hydroxyacyl-CoA dehydrogenase: 21384821, 21386066, 21386067, 21390618.
11) 3-Oxo-OPC6-CoA <=> OPC4-CoA. OPC4-CoA + Acetyl-CoA <=> CoA + 3-Oxo-OPC6-CoA (R07895, EC 2.3.1.16). Catalysed by acetyl-CoA acyltransferase 1: 21398290, 21400904.
12) OPC4-CoA <=> trans-2-Enoyl-OPC4-CoA. OPC4-CoA + FAD <=> trans-2-Enoyl-OPC4-CoA + FADH2 (R07896, EC 1.3.3.6). Catalysed by acyl-CoA oxidase: 21385736, 21399447, 21399633, 21406821, 21406822.
13) trans-2-Enoyl-OPC4-CoA => 3-Oxo-OPC4-CoA. 3-Hydroxy-OPC4-CoA <=> trans-2-Enoyl-OPC4-CoA + H2O (R07897, EC 4.2.1.17). Catalysed by enoyl-CoA hydratase/3-hydroxyacyl-CoA dehydrogenase: 21384821, 21386066, 21386067, 21390618. Alternatively: 3-Hydroxy-OPC4-CoA + NAD+ <=> 3-Oxo-OPC4-CoA + NADH + H+ (R07898, EC 1.1.1.211, 1.1.1.35). Catalysed by enoyl-CoA hydratase/3-hydroxyacyl-CoA dehydrogenase: 21384821, 21386066, 21386067, 21390618.
14) 3-Oxo-OPC4-CoA <=> (+)-7-Isojasmonic acid CoA. (+)-7-Isojasmonic acid CoA + Acetyl-CoA <=> CoA + 3-Oxo-OPC4-CoA (R07899, EC 2.3.1.16). Catalysed by acetyl-CoA acyltransferase 1: 21398290, 21400904.
15) (+)-7-Isojasmonic acid CoA <=> (+)-7-Isojasmonic acid. Reaction R07902.

[Reductive pentose phosphate cycle (Calvin cycle) (module M00165, complete in this genome)]
1) CO2 + D-Ribulose 1,5-bisphosphate <=> 3-Phospho-D-glycerate. D-Ribulose 1,5-bisphosphate + CO2 + H2O <=> 2 3-Phospho-D-glycerate (R00024, EC 4.1.1.39). Catalysed by ribulose-bisphosphate carboxylase large chain: 21384458, rbcl (24286634); ribulose-bisphosphate carboxylase small chain: 21397779, 21399802.
2) 3-Phospho-D-glycerate <=> 3-Phospho-D-glyceroyl phosphate. ATP + 3-Phospho-D-glycerate <=> ADP + 3-Phospho-D-glyceroyl phosphate (R01512, EC 2.7.2.3). Catalysed by phosphoglycerate kinase: 21386560, 21386562, 21407079.
3) 3-Phospho-D-glyceroyl phosphate <=> D-Glyceraldehyde 3-phosphate. D-Glyceraldehyde 3-phosphate + Orthophosphate + NAD+ <=> 3-Phospho-D-glyceroyl phosphate + NADH + H+ (R01061, EC 1.2.1.12). Catalysed by glyceraldehyde 3-phosphate dehydrogenase (phosphorylating): 21390149, 21390327, 21406686. Alternatively: D-Glyceraldehyde 3-phosphate + Orthophosphate + NADP+ <=> 3-Phospho-D-glyceroyl phosphate + NADPH + H+ (R01063, EC 1.2.1.13). Catalysed by glyceraldehyde-3-phosphate dehydrogenase (NADP+) (phosphorylating): 21390976, 21407558.
4) D-Glyceraldehyde 3-phosphate <=> Glycerone phosphate (R01015, EC 5.3.1.1). Catalysed by triosephosphate isomerase (TIM): 21394030, 21407669, 21407946.
5) D-Glyceraldehyde 3-phosphate + Glycerone phosphate <=> D-Fructose 1,6-bisphosphate. D-Fructose 1,6-bisphosphate <=> Glycerone phosphate + D-Glyceraldehyde 3-phosphate (R01068, EC 4.1.2.13). Catalysed by fructose-bisphosphate aldolase, class I: 21396966, 21396969, 21396971, 21396972, 21401503, 21403127, 21408525, 21409363.
6) D-Fructose 1,6-bisphosphate <=> D-Fructose 6-phosphate. D-Fructose 1,6-bisphosphate + H2O <=> D-Fructose 6-phosphate + Orthophosphate (R00762, EC 3.1.3.11). Catalysed by fructose-1,6-bisphosphatase I: 21384661, 21400859, 21406393, 21406394.
7) D-Fructose 6-phosphate + D-Glyceraldehyde 3-phosphate <=> D-Erythrose 4-phosphate + D-Xylulose 5-phosphate (R01067, EC 2.2.1.1). Catalysed by transketolase: 21408272.
8) D-Erythrose 4-phosphate + Glycerone phosphate <=> Sedoheptulose 1,7-bisphosphate. Sedoheptulose 1,7-bisphosphate <=> Glycerone phosphate + D-Erythrose 4-phosphate (R01829, EC 4.1.2.13). Catalysed by fructose-bisphosphate aldolase, class I: 21396966, 21396969, 21396971, 21396972, 21401503, 21403127, 21408525, 21409363.
9) From the product of step 7: D-Erythrose 4-phosphate + D-Fructose 6-phosphate <=> Sedoheptulose 7-phosphate + D-Glyceraldehyde 3-phosphate. Sedoheptulose 7-phosphate + D-Glyceraldehyde 3-phosphate <=> D-Erythrose 4-phosphate + D-Fructose 6-phosphate (R08575, EC 2.2.1.2). Catalysed by transaldolase: 21385369, 21401981.
10) From the product of step 8: Sedoheptulose 1,7-bisphosphate <=> Sedoheptulose 7-phosphate. Sedoheptulose 1,7-bisphosphate + H2O <=> Sedoheptulose 7-phosphate + Orthophosphate (R01845, EC 3.1.3.37). Catalysed by sedoheptulose-bisphosphatase: 21399292.
11) Sedoheptulose 7-phosphate + D-Glyceraldehyde 3-phosphate <=> D-Ribose 5-phosphate + D-Xylulose 5-phosphate (R01641, EC 2.2.1.1). Catalysed by transketolase: 21408272.
12) D-Ribose 5-phosphate <=> D-Ribulose 5-phosphate (R01056, EC 5.3.1.6). Catalysed by ribose 5-phosphate isomerase A: 21396564, 21407327, 21408616.
13) From the product of step 11: D-Xylulose 5-phosphate <=> D-Ribulose 5-phosphate. D-Ribulose 5-phosphate <=> D-Xylulose 5-phosphate (R01529, EC 5.1.3.1). Catalysed by ribulose-phosphate 3-epimerase: 21399034, 21400607.
14) D-Ribulose 5-phosphate <=> D-Ribulose 1,5-bisphosphate. ATP + D-Ribulose 5-phosphate <=> ADP + D-Ribulose 1,5-bisphosphate (R01523, EC 2.7.1.19). Catalysed by phosphoribulokinase: 21405614.

[Monolignol biosynthesis, phenylalanine/tyrosine => monolignol (module M00039, complete in this genome)]
1) L-Phenylalanine <=> trans-Cinnamate. L-Phenylalanine <=> trans-Cinnamate + Ammonia (R00697, EC 4.3.1.24). Catalysed by phenylalanine ammonia-lyase: 21384641, 21407112, 21407113, 21407114, 21407115, 21409963.
2) trans-Cinnamate <=> 4-Coumarate. trans-Cinnamate + [Reduced NADPH---hemoprotein reductase] + Oxygen <=> 4-Coumarate + [Oxidized NADPH---hemoprotein reductase] + H2O (R02253, EC 1.14.14.91). Catalysed by trans-cinnamate 4-monooxygenase: 21391595, 21394524, 21401756.
3) New starting compound: L-Tyrosine <=> 4-Coumarate. Reaction R00737.
4) 4-Coumarate <=> p-Coumaroyl-CoA. ATP + 4-Coumarate + CoA <=> AMP + Diphosphate + p-Coumaroyl-CoA (R01616, EC 6.2.1.12). Catalysed by 4-coumarate--CoA ligase: 112095287, 21384166, 21384962, 21386277, 21389091, 21389140, 21390168, 21392561, 21399895, 21400434, 21402620, 21403500, 21405618, 21411370.
